One subsystem of AGORA2 Parabacteroides sp D25, a genome-scale metabolic model of Parabacteroides sp D25, version 2.01: 3 reactions.
Reactions are grouped by the subsystem they have in other AGORA2 strains.

reaction | equation | compartment | EC | gene rule | PMID
Glycochenodeoxycholate hydrolysis by bile salt hydrolase (EC 3.5.1.24), periplasmatic | glycochenodeoxycholate + H2O -> chenodeoxycholate + Glycine + H+ | periplasm | - | - | -
Taurochenodeoxycholate hydrolysis by bile salt hydrolase (EC 3.5.1.24, EC 3.5.1.74), periplasmatic | H2O + taurochenodeoxycholate -> chenodeoxycholate + H+ + Taurine | periplasm | - | - | -
Taurocholate hydrolysis by bile salt hydrolase (EC 3.5.1.24), periplasmatic | H2O + taurocholate -> Cholate + H+ + Taurine | periplasm | - | - | -

Subsystem: Bile acid metabolism